A KEGG organism pathway
Organism: Niallia sp. Kr1 (Prokaryotes > Bacteria > Bacilli > Niallia)
Projected from a reference pathway through KEGG orthologs, so not all of it need apply to this organism.
Only part of this genome's gene assignments is listed here.

Reactions:
* Ammonia => L-Glutamine. ATP + L-Glutamate + Ammonia <=> ADP + Orthophosphate + L-Glutamine (R00253, EC 6.3.1.2). Catalysed by glutamine synthetase: glnA (Q5760_14090), glnA (Q5760_14095).
* Urea => Ammonia + HCO3-. Urea + 2 H2O <=> HCO3- + 2 Ammonia (R13420, EC 3.5.1.5). Catalysed by urease subunit alpha: ureC (Q5760_11600).

Name of this pathway: Arginine biosynthesis - Niallia sp. Kr1
KEGG pathway niak00220
Class: Metabolism > Amino acid metabolism
